Pathway: Metabolic pathways - Aquipluma nitroreducens (part 7 of 7)
KEGG pathway anf01100
Organism: Aquipluma nitroreducens (Prokaryotes > Bacteria > Bacteroidota > Aquipluma)
The steps and any description are KEGG's general ones. This genome's genes are matched to them by orthology.

Further reactions:
  1,2-Diacyl-sn-glycerol <=> Phosphatidate. ATP + 1,2-Diacyl-sn-glycerol <=> ADP + Phosphatidate (R02240, EC 2.7.1.107). Catalysed by diacylglycerol kinase (ATP): AQPE_1017.
  N-Acetyl-D-glucosamine 6-phosphate <=> D-Glucosamine 6-phosphate. N-Acetyl-D-glucosamine 6-phosphate + H2O <=> D-Glucosamine 6-phosphate + Acetate (R02059, EC 3.5.1.25). Catalysed by N-acetylglucosamine-6-phosphate deacetylase: AQPE_0292, AQPE_4403.
  N-Acetyl-D-glucosamine 6-phosphate <=> N-Acetylmuramic acid 6-phosphate. (R)-Lactate + N-Acetyl-D-glucosamine 6-phosphate <=> N-Acetylmuramic acid 6-phosphate + H2O (R08555, EC 4.2.1.126). Catalysed by N-acetylmuramic acid 6-phosphate etherase: AQPE_4180.
  Lactosylceramide <=> Globotriaosylceramide. H2O + Globotriaosylceramide <=> D-Galactose + Lactosylceramide (R05961, EC 3.2.1.22). Catalysed by alpha-galactosidase: AQPE_0837, AQPE_1314, AQPE_2596, AQPE_4511.
  Globotriaosylceramide <=> Globoside. H2O + Globoside <=> N-Acetyl-D-galactosamine + Globotriaosylceramide (R05963, EC 3.2.1.52). Catalysed by hexosaminidase: AQPE_1482, AQPE_2637.
  GM3 <=> GM2. GM2 + H2O <=> GM3 + N-Acetyl-D-galactosamine (R06004, EC 3.2.1.52). Catalysed by hexosaminidase: AQPE_1482, AQPE_2637.
  4-(4-Deoxy-alpha-D-gluc-4-enuronosyl)-D-galacturonate <=> 5-Dehydro-4-deoxy-D-glucuronate. 4-(4-Deoxy-alpha-D-gluc-4-enuronosyl)-D-galacturonate <=> 2 5-Dehydro-4-deoxy-D-glucuronate (R04382, EC 4.2.2.6). Catalysed by oligogalacturonide lyase: AQPE_4667.
  5-Dehydro-4-deoxy-D-glucuronate <=> (4S)-4,6-Dihydroxy-2,5-dioxohexanoate (R04383, EC 5.3.1.17). Catalysed by 4-deoxy-L-threo-5-hexosulose-uronate ketol-isomerase: AQPE_0550.
  Digalacturonate <=> 4-Deoxy-L-threo-hex-4-enopyranuronate. Digalacturonate <=> 4-Deoxy-L-threo-hex-4-enopyranuronate + D-Galacturonate (R13198, EC 4.2.2.6). Catalysed by oligogalacturonide lyase: AQPE_4667.
  4-Deoxy-L-threo-hex-4-enopyranuronate <=> 5-Dehydro-4-deoxy-D-glucuronate (R13196, EC 4.2.99.25). Catalysed by unsaturated pyranuronate lyase: AQPE_0491, AQPE_3240.
  Cardiolipin <=> Phosphatidylglycerol. 2 Phosphatidylglycerol <=> Cardiolipin + Glycerol (R07390, EC 2.7.8.-). Catalysed by cardiolipin synthase A/B: AQPE_1862.
  D-Glucose 6-phosphate <=> D-Glucose. ATP + D-Glucose <=> ADP + D-Glucose 6-phosphate (R00299, EC 2.7.1.1, 2.7.1.2). Catalysed by hexokinase: AQPE_4485; glucokinase: AQPE_2661.
  D-Glucose 6-phosphate <=> D-Fructose 6-phosphate (R00771, EC 5.3.1.9). Catalysed by glucose-6-phosphate isomerase: AQPE_3509.
  D-Ornithine <=> 5-Amino-2-oxopentanoic acid. D-Ornithine + 2-Oxo acid <=> 5-Amino-2-oxopentanoic acid + D-Amino acid (R02459, EC 2.6.1.21). Catalysed by D-alanine transaminase: AQPE_1106.
  Lactosylceramide <=> Glucosylceramide. Lactosylceramide + H2O <=> Glucosylceramide + D-Galactose (R03355, EC 3.2.1.23). Catalysed by beta-galactosidase: AQPE_0221, AQPE_0913, AQPE_1074, AQPE_1273, AQPE_2023, AQPE_2609, AQPE_2811, AQPE_3837.
  Lactosylceramide sulfate <=> Gangliotriaosylceramide-II3 sulfate. Gangliotriaosylceramide-II3 sulfate + H2O <=> Lactosylceramide sulfate + N-Acetyl-D-galactosamine (R12963, EC 3.2.1.52). Catalysed by hexosaminidase: AQPE_1482, AQPE_2637.
  Glutathione <=> Cys-Gly. Glutathione + H2O <=> Cys-Gly + L-Glutamate (R00494, EC 3.4.19.13). Catalysed by gamma-glutamyltranspeptidase / glutathione hydrolase: AQPE_0097.
  Cys-Gly <=> Glycine + L-Cysteine. Cys-Gly + H2O <=> L-Cysteine + Glycine (R00899, EC 3.4.11.2, 3.4.13.-). Catalysed by aminopeptidase N: AQPE_0774; dipeptidase D: AQPE_3356.
  Glutathione <=> (5-L-Glutamyl)-L-amino acid. Glutathione + L-Amino acid <=> Cys-Gly + (5-L-Glutamyl)-L-amino acid (R01262, EC 2.3.2.2). Catalysed by gamma-glutamyltranspeptidase / glutathione hydrolase: AQPE_0097.
  R-S-Glutathione <=> R-S-Cysteinylglycine. R-S-Glutathione + H2O <=> R-S-Cysteinylglycine + L-Glutamate (R03916, EC 2.3.2.2). Catalysed by gamma-glutamyltranspeptidase / glutathione hydrolase: AQPE_0097.
  R-S-Cysteinylglycine <=> S-Substituted L-cysteine. R-S-Cysteinylglycine + H2O <=> S-Substituted L-cysteine + Glycine (R04951, EC 3.4.11.2, 3.4.13.-). Catalysed by aminopeptidase N: AQPE_0774; dipeptidase D: AQPE_3356.
  Glutathione disulfide <=> Glutathione. Hydrogen peroxide + 2 Glutathione <=> Glutathione disulfide + 2 H2O (R00274, EC 1.11.1.9). Catalysed by glutathione peroxidase: AQPE_3861.
  L-Fucose <=> L-Fuculose (R03163, EC 5.3.1.25, 5.3.1.3). Catalysed by L-fucose/D-arabinose isomerase: AQPE_0515.
  4-Hydroxy-2-oxoglutarate <=> Glyoxylate. 4-Hydroxy-2-oxoglutarate <=> Pyruvate + Glyoxylate (R00470, EC 4.1.3.42). Catalysed by 2-dehydro-3-deoxyphosphogluconate aldolase / (4S)-4-hydroxy-2-oxoglutarate aldolase: AQPE_3858.
  L-Asparagine <=> L-Aspartate. ATP + L-Aspartate + Ammonia <=> AMP + Diphosphate + L-Asparagine (R00483, EC 6.3.1.1). Catalysed by aspartate--ammonia ligase: AQPE_3839.
  L-Asparagine <=> L-Aspartate. L-Asparagine + H2O <=> L-Aspartate + Ammonia (R00485, EC 3.5.1.1). Catalysed by L-asparaginase: AQPE_1492; L-asparaginase / beta-aspartyl-peptidase: AQPE_0815.
  L-Asparagine <=> L-Aspartate. ATP + L-Aspartate + L-Glutamine + H2O <=> AMP + Diphosphate + L-Asparagine + L-Glutamate (R00578, EC 6.3.5.4). Catalysed by asparagine synthase (glutamine-hydrolysing): AQPE_1138, AQPE_4745.
  ITP <=> IDP. ITP + H2O <=> IDP + Orthophosphate (R00719, EC 3.6.1.73). Catalysed by inosine/xanthosine triphosphatase: AQPE_2989.
  ITP <=> IMP. ITP + H2O <=> IMP + Diphosphate (R00720, EC 3.6.1.66). Catalysed by XTP/dITP diphosphohydrolase: AQPE_2501.
  ITP <=> IDP. ATP + IDP <=> ADP + ITP (R00722, EC 2.7.4.6). Catalysed by nucleoside-diphosphate kinase: AQPE_3794.
  D-Sorbitol <=> D-Fructose. D-Sorbitol + NAD+ <=> D-Fructose + NADH + H+ (R00875, EC 1.1.1.14). Catalysed by L-iditol 2-dehydrogenase: AQPE_0496, AQPE_1395.
  Dolichyl phosphate D-mannose <=> GDP-mannose + Dolichyl phosphate. GDP-mannose + Dolichyl phosphate <=> GDP + Dolichyl phosphate D-mannose (R01009, EC 2.4.1.83). Catalysed by dolichol-phosphate mannosyltransferase: AQPE_1776.
  D-Ribose <=> D-Ribose 5-phosphate. ATP + D-Ribose <=> ADP + D-Ribose 5-phosphate (R01051, EC 2.7.1.15). Catalysed by ribokinase: AQPE_3871, AQPE_4427.
  Butanoylphosphate <=> Butanoyl-CoA. Butanoyl-CoA + Orthophosphate <=> CoA + Butanoylphosphate (R01174, EC 2.3.1.19). Catalysed by phosphate butyryltransferase: AQPE_0577.
  O-Acetyl-L-homoserine <=> L-Homocysteine. O-Acetyl-L-homoserine + Hydrogen sulfide <=> L-Homocysteine + Acetate (R01287, EC 2.5.1.49). Catalysed by O-acetylhomoserine (thiol)-lyase: AQPE_0991, AQPE_4072, AQPE_4948.
  2-Oxosuccinamate <=> Oxaloacetate. 2-Oxosuccinamate + H2O <=> Oxaloacetate + Ammonia (R00348, EC 3.5.1.3). Catalysed by omega-amidase: AQPE_4510.
  Acyl-[acyl-carrier protein] <=> trans-2,3-Dehydroacyl-[acyl-carrier protein]. Acyl-[acyl-carrier protein] + NADP+ <=> trans-2,3-Dehydroacyl-[acyl-carrier protein] + NADPH + H+ (R01404, EC 1.3.1.10). Catalysed by enoyl-[acyl-carrier protein] reductase I: AQPE_3590.
  1,4-beta-D-Xylan <=> D-Xylose. D-Xylose + 1,4-beta-D-Xylan <=> 1,4-beta-D-Xylan + H2O (R01433, EC 3.2.1.37). Catalysed by xylan 1,4-beta-xylosidase: AQPE_0133.
  D-Xylose <=> D-Xylulose (R01432, EC 5.3.1.5). Catalysed by xylose isomerase: AQPE_1323.
  Cob(I)alamin <=> Cobamide coenzyme. ATP + Cob(I)alamin <=> Triphosphate + Cobamide coenzyme (R01492, EC 2.5.1.17). Catalysed by cob(I)alamin adenosyltransferase: AQPE_3714; cob(I)alamin adenosyltransferase: AQPE_2467.
  Deoxycytidine <=> dCMP. dCMP + H2O <=> Deoxycytidine + Orthophosphate (R01664, EC 3.1.3.5). Catalysed by 5'-nucleotidase: AQPE_0919; 5'/3'-nucleotidase: AQPE_4213.
  Deoxycytidine <=> dCMP. ATP + Deoxycytidine <=> ADP + dCMP (R01666, EC 2.7.1.74). Catalysed by deoxyadenosine/deoxycytidine kinase: AQPE_2500.
  Butanoylphosphate <=> Butanoic acid. ATP + Butanoic acid <=> ADP + Butanoylphosphate (R01688, EC 2.7.2.7). Catalysed by butyrate kinase: AQPE_0576.
  Pyridoxal <=> Pyridoxamine. Pyridoxamine + H2O + Oxygen <=> Pyridoxal + Ammonia + Hydrogen peroxide (R01710, EC 1.4.3.5). Catalysed by pyridoxamine 5'-phosphate oxidase: AQPE_0045.
  Pyridoxal <=> Pyridoxine. Pyridoxine + Oxygen <=> Pyridoxal + Hydrogen peroxide (R01711, EC 1.4.3.5). Catalysed by pyridoxamine 5'-phosphate oxidase: AQPE_0045.
  (R)-S-Lactoylglutathione <=> (R)-Lactate. (R)-S-Lactoylglutathione + H2O <=> Glutathione + (R)-Lactate (R01736, EC 3.1.2.6). Catalysed by hydroxyacylglutathione hydrolase: AQPE_1469.
  2-Keto-D-gluconic acid <=> D-Gluconic acid. D-Gluconic acid + FAD <=> 2-Keto-D-gluconic acid + FADH2 (R01741, EC 1.1.99.3). Catalysed by gluconate 2-dehydrogenase gamma chain: AQPE_4438.
  O-Acetyl-L-homoserine <=> L-Homoserine. Acetyl-CoA + L-Homoserine <=> CoA + O-Acetyl-L-homoserine (R01776, EC 2.3.1.31). Catalysed by homoserine O-succinyltransferase/O-acetyltransferase: AQPE_4947.
  D-Glucosamine <=> D-Glucosamine 6-phosphate. ATP + D-Glucosamine <=> ADP + D-Glucosamine 6-phosphate (R01961, EC 2.7.1.1). Catalysed by hexokinase: AQPE_4485.
  O-Acetyl-L-homoserine <=> L-Homocysteine. O-Acetyl-L-homoserine + Thiosulfate + Thioredoxin + H+ <=> L-Homocysteine + Sulfite + Thioredoxin disulfide + Acetate (R02026). Catalysed by cystathionine gamma-synthase: AQPE_4334; O-acetylhomoserine (thiol)-lyase: AQPE_0991, AQPE_4072, AQPE_4948.
  (S)-Lactaldehyde <=> Methylglyoxal. (S)-Lactaldehyde + NADP+ <=> Methylglyoxal + NADPH + H+ (R02260, EC 1.1.1.283). Catalysed by methylglyoxal/glyoxal reductase: AQPE_2472.
  Nicotinamide-beta-riboside <=> Nicotinamide. Nicotinamide-beta-riboside + Orthophosphate <=> Nicotinamide + alpha-D-Ribose 1-phosphate (R02294, EC 2.4.2.1). Catalysed by purine-nucleoside phosphorylase: AQPE_1613.
  Nicotinamide-beta-riboside <=> Nicotinamide D-ribonucleotide. Nicotinamide D-ribonucleotide + H2O <=> Nicotinamide-beta-riboside + Orthophosphate (R02323, EC 3.1.3.5). Catalysed by 5'-nucleotidase: AQPE_0919; 5'/3'-nucleotidase: AQPE_4213.
  Nicotinamide D-ribonucleotide <=> NAD+. NAD+ + H2O <=> AMP + Nicotinamide D-ribonucleotide (R00103, EC 3.6.1.22). Catalysed by NAD+ diphosphatase: AQPE_4679.
  Nicotinamide D-ribonucleotide <=> NAD+. ATP + Nicotinamide D-ribonucleotide <=> Diphosphate + NAD+ (R00137, EC 2.7.7.18). Catalysed by nicotinate-nucleotide adenylyltransferase: AQPE_1546.
  L-Rhamnose <=> L-Rhamnulose (R02437, EC 5.3.1.14). Catalysed by L-rhamnose isomerase: AQPE_1826.
  L-Rhamnulose <=> L-Rhamnulose 1-phosphate. ATP + L-Rhamnulose <=> ADP + L-Rhamnulose 1-phosphate (R03014, EC 2.7.1.5). Catalysed by rhamnulokinase: AQPE_0574, AQPE_1827.
  L-Rhamnulose 1-phosphate <=> Glycerone phosphate. L-Rhamnulose 1-phosphate <=> Glycerone phosphate + (S)-Lactaldehyde (R02263, EC 4.1.2.19). Catalysed by rhamnulose-1-phosphate aldolase: AQPE_2947.
  Deoxycytidine <=> Deoxyuridine. Deoxycytidine + H2O <=> Deoxyuridine + Ammonia (R02485, EC 3.5.4.5). Catalysed by cytidine deaminase: AQPE_3314.
  Deoxyuridine <=> dUMP. ATP + Deoxyuridine <=> ADP + dUMP (R02099, EC 2.7.1.21). Catalysed by thymidine kinase: AQPE_1375.
  Deoxyuridine <=> dUMP. dUMP + H2O <=> Deoxyuridine + Orthophosphate (R02102, EC 3.1.3.5). Catalysed by 5'-nucleotidase: AQPE_0919; 5'/3'-nucleotidase: AQPE_4213.
  Deoxyuridine <=> Uracil. Deoxyuridine + Orthophosphate <=> Uracil + 2-Deoxy-D-ribose 1-phosphate (R02484, EC 2.4.2.3, 2.4.2.1). Catalysed by uridine phosphorylase: AQPE_0697; purine-nucleoside phosphorylase: AQPE_1613.
  (R)-S-Lactoylglutathione <=> Methylglyoxal. (R)-S-Lactoylglutathione <=> Glutathione + Methylglyoxal (R02530, EC 4.4.1.5). Catalysed by lactoylglutathione lyase: AQPE_3298.
  beta-D-Fructose 6-phosphate <=> alpha-D-Glucose 6-phosphate. alpha-D-Glucose 6-phosphate <=> beta-D-Fructose 6-phosphate (R02740, EC 5.3.1.9). Catalysed by glucose-6-phosphate isomerase: AQPE_3509.
  2-Deoxy-D-ribose 5-phosphate <=> D-Glyceraldehyde 3-phosphate. 2-Deoxy-D-ribose 5-phosphate <=> D-Glyceraldehyde 3-phosphate + Acetaldehyde (R01066, EC 4.1.2.4). Catalysed by deoxyribose-phosphate aldolase: AQPE_2334, AQPE_4731.
  2-Deoxy-D-ribose 5-phosphate <=> Deoxyribose. 2-Deoxy-D-ribose 5-phosphate + ADP <=> Deoxyribose + ATP (R02750, EC 2.7.1.15). Catalysed by ribokinase: AQPE_3871, AQPE_4427.
  3-Oxoacyl-[acyl-carrier protein] <=> (3R)-3-Hydroxyacyl-[acyl-carrier protein]. (3R)-3-Hydroxyacyl-[acyl-carrier protein] + NADP+ <=> 3-Oxoacyl-[acyl-carrier protein] + NADPH + H+ (R02767, EC 1.1.1.100). Catalysed by 3-oxoacyl-[acyl-carrier protein] reductase: AQPE_4985.
  (3R)-3-Hydroxyacyl-[acyl-carrier protein] <=> trans-2,3-Dehydroacyl-[acyl-carrier protein]. (3R)-3-Hydroxyacyl-[acyl-carrier protein] <=> trans-2,3-Dehydroacyl-[acyl-carrier protein] + H2O (R10208, EC 4.2.1.59). Catalysed by UDP-3-O-[3-hydroxymyristoyl] N-acetylglucosamine deacetylase / 3-hydroxyacyl-[acyl-carrier-protein] dehydratase: AQPE_1819.
  UDP-N-acetylmuramoyl-L-alanine <=> UDP-N-acetylmuramoyl-L-alanyl-D-glutamate. ATP + UDP-N-acetylmuramoyl-L-alanine + D-Glutamate <=> ADP + Orthophosphate + UDP-N-acetylmuramoyl-L-alanyl-D-glutamate (R02783, EC 6.3.2.9). Catalysed by UDP-N-acetylmuramoylalanine--D-glutamate ligase: AQPE_3036.
  UDP-N-acetylmuramoyl-L-alanyl-gamma-D-glutamyl-L-lysine <=> UDPMurNAc(oyl-L-Ala-D-gamma-Glu-L-Lys-D-Ala-D-Ala). ATP + UDP-N-acetylmuramoyl-L-alanyl-gamma-D-glutamyl-L-lysine + D-Alanyl-D-alanine <=> ADP + Orthophosphate + UDPMurNAc(oyl-L-Ala-D-gamma-Glu-L-Lys-D-Ala-D-Ala) (R04573, EC 6.3.2.10). Catalysed by Alr-MurF fusion protein: AQPE_1374; UDP-N-acetylmuramoyl-tripeptide--D-alanyl-D-alanine ligase: AQPE_3379.
  UDPMurNAc(oyl-L-Ala-D-gamma-Glu-L-Lys-D-Ala-D-Ala) <=> MurAc(oyl-L-Ala-D-gamma-Glu-L-Lys-D-Ala-D-Ala)-diphospho-undecaprenol. UDPMurNAc(oyl-L-Ala-D-gamma-Glu-L-Lys-D-Ala-D-Ala) + di-trans,poly-cis-Undecaprenyl phosphate <=> UMP + MurAc(oyl-L-Ala-D-gamma-Glu-L-Lys-D-Ala-D-Ala)-diphospho-undecaprenol (R05629, EC 2.7.8.13). Catalysed by phospho-N-acetylmuramoyl-pentapeptide-transferase: AQPE_3035.
  MurAc(oyl-L-Ala-D-gamma-Glu-L-Lys-D-Ala-D-Ala)-diphospho-undecaprenol <=> Undecaprenyl-diphospho-N-acetylmuramoyl-(N-acetylglucosamine)-L-alanyl-gamma-D-glutamyl-L-lysyl-D-alanyl-D-alanine. MurAc(oyl-L-Ala-D-gamma-Glu-L-Lys-D-Ala-D-Ala)-diphospho-undecaprenol + UDP-N-acetyl-alpha-D-glucosamine <=> Undecaprenyl-diphospho-N-acetylmuramoyl-(N-acetylglucosamine)-L-alanyl-gamma-D-glutamyl-L-lysyl-D-alanyl-D-alanine + UDP (R05662, EC 2.4.1.227). Catalysed by UDP-N-acetylglucosamine--N-acetylmuramyl-(pentapeptide) pyrophosphoryl-undecaprenol N-acetylglucosamine transferase: AQPE_3038.
  XTP <=> Xanthosine 5'-phosphate. XTP + H2O <=> Xanthosine 5'-phosphate + Diphosphate (R02720, EC 3.6.1.66). Catalysed by XTP/dITP diphosphohydrolase: AQPE_2501.
  Pantetheine <=> Pantetheine 4'-phosphate. ATP + Pantetheine <=> ADP + Pantetheine 4'-phosphate (R02971, EC 2.7.1.33). Catalysed by type III pantothenate kinase: AQPE_2194, AQPE_3077.
  UDP-N-acetylmuramoyl-L-alanine <=> UDP-N-acetylmuramate. ATP + UDP-N-acetylmuramate + L-Alanine <=> ADP + Orthophosphate + UDP-N-acetylmuramoyl-L-alanine (R03193, EC 6.3.2.8). Catalysed by UDP-N-acetylmuramate--alanine ligase: AQPE_3040.
  O-Acetyl-L-homoserine <=> L-Cystathionine. O-Acetyl-L-homoserine + L-Cysteine <=> L-Cystathionine + Acetate (R03217, EC 2.5.1.48). Catalysed by cystathionine gamma-synthase: AQPE_4334.
  3'-AMP <=> Adenosine. 3'-AMP + H2O <=> Adenosine + Orthophosphate (R01562, EC 3.1.3.6). Catalysed by 5'/3'-nucleotidase: AQPE_4213.
  3'-UMP <=> Uridine. 3'-UMP + H2O <=> Uridine + Orthophosphate (R01877, EC 3.1.3.6). Catalysed by 5'/3'-nucleotidase: AQPE_4213.
  Carbamate <=> Carbamoyl phosphate. ATP + Carbamate <=> ADP + Carbamoyl phosphate (R01395, EC 2.7.2.2, 6.3.5.5). Catalysed by carbamate kinase: AQPE_5024; carbamoyl-phosphate synthase large subunit: AQPE_0594; carbamoyl-phosphate synthase small subunit: AQPE_0595.
  D-Allose 6-phosphate <=> D-Allulose 6-phosphate (R09030, EC 5.3.1.6). Catalysed by ribose 5-phosphate isomerase B: AQPE_2297.
  L-Selenocysteine <=> L-Alanine + Hydrogen selenide. L-Selenocysteine + Reduced acceptor <=> Hydrogen selenide + L-Alanine + Acceptor (R03599, EC 4.4.1.16). Catalysed by cysteine desulfurase / selenocysteine lyase: AQPE_2972.
  Glutaminyl-tRNA <=> L-Glutamine. ATP + L-Glutamine + tRNA(Gln) <=> AMP + Diphosphate + Glutaminyl-tRNA (R03652, EC 6.1.1.18). Catalysed by glutaminyl-tRNA synthetase: AQPE_1643.
  Phylloquinone <=> Phylloquinol. Phylloquinone + NADH + H+ <=> Phylloquinol + NAD+ (R03816, EC 1.6.5.2). Catalysed by NAD(P)H dehydrogenase (quinone): AQPE_3687.
  3'-CMP <=> Cytidine. 3'-CMP + H2O <=> Cytidine + Orthophosphate (R02370, EC 3.1.3.6). Catalysed by 5'/3'-nucleotidase: AQPE_4213.
  2-Aminoethylphosphonate <=> Phosphonoacetaldehyde. 2-Aminoethylphosphonate + Pyruvate <=> Phosphonoacetaldehyde + L-Alanine (R04152, EC 2.6.1.37). Catalysed by 2-aminoethylphosphonate-pyruvate transaminase: AQPE_2535.
  Globoside <=> alpha-D-Galactosyl-(1->4)-beta-D-galactosyl-(1->4)-beta-D-glucosyl-(1<->1)-ceramide. alpha-D-Galactosyl-(1->4)-beta-D-galactosyl-(1->4)-beta-D-glucosyl-(1<->1)-ceramide + N-Acetyl-D-galactosamine <=> Globoside + H2O (R04184, EC 3.2.1.52). Catalysed by hexosaminidase: AQPE_1482, AQPE_2637.
  alpha-D-Galactosyl-(1->4)-beta-D-galactosyl-(1->4)-beta-D-glucosyl-(1<->1)-ceramide <=> Lactosylceramide. alpha-D-Galactosyl-(1->4)-beta-D-galactosyl-(1->4)-beta-D-glucosyl-(1<->1)-ceramide + H2O <=> D-Galactose + Lactosylceramide (R03618, EC 3.2.1.22). Catalysed by alpha-galactosidase: AQPE_0837, AQPE_1314, AQPE_2596, AQPE_4511.
  2-Methylbut-2-enoyl-CoA <=> (S)-2-Methylbutanoyl-CoA. (S)-2-Methylbutanoyl-CoA + Acceptor <=> 2-Methylbut-2-enoyl-CoA + Reduced acceptor (R03172, EC 1.3.8.5). Catalysed by short-chain 2-methylacyl-CoA dehydrogenase: AQPE_1846.
  N-Acetyl-D-galactosaminyl-(N-acetylneuraminyl)-D-galactosyl-D-glucosylceramide <=> GM3. N-Acetyl-D-galactosaminyl-(N-acetylneuraminyl)-D-galactosyl-D-glucosylceramide + H2O <=> GM3 + N-Acetyl-D-galactosamine (R04586, EC 3.2.1.52). Catalysed by hexosaminidase: AQPE_1482, AQPE_2637.
  GM3 <=> Lactosylceramide. Lactosylceramide + N-Acetylneuraminate <=> GM3 + H2O (R03491, EC 3.2.1.18). Catalysed by sialidase-1: AQPE_4363.
  5-Hydroxykynurenamine <=> 5-Hydroxykynurenine. 5-Hydroxykynurenamine + CO2 <=> 5-Hydroxykynurenine (R04909, EC 4.1.1.28). Catalysed by aromatic-L-amino-acid/L-tryptophan decarboxylase: AQPE_3259.
  L-Selenocysteine <=> L-Selenocystathionine. O-Phosphorylhomoserine + L-Selenocysteine <=> L-Selenocystathionine + Orthophosphate (R04944, EC 2.5.1.48). Catalysed by cystathionine gamma-synthase: AQPE_4334.
  L-Selenocystathionine <=> Selenohomocysteine. L-Selenocystathionine + H2O <=> Selenohomocysteine + Ammonia + Pyruvate (R04941, EC 4.4.1.13). Catalysed by cysteine-S-conjugate beta-lyase: AQPE_2483.
  Selenohomocysteine <=> L-Selenomethionine. Selenohomocysteine + 5-Methyltetrahydropteroyltri-L-glutamate <=> L-Selenomethionine + Tetrahydropteroyltri-L-glutamate (R09365, EC 2.1.1.13, 2.1.1.14). Catalysed by 5-methyltetrahydrofolate--homocysteine methyltransferase: AQPE_2024; 5-methyltetrahydropteroyltriglutamate--homocysteine methyltransferase: AQPE_4339.
  L-Selenomethionine <=> Methaneselenol. L-Selenomethionine + H2O <=> Methaneselenol + Ammonia + 2-Oxobutanoate (R04770, EC 4.4.1.11). Catalysed by methionine-gamma-lyase: AQPE_4694.
  L-Selenomethionine <=> Selenomethionyl-tRNA(Met). ATP + L-Selenomethionine + tRNA(Met) <=> AMP + Diphosphate + Selenomethionyl-tRNA(Met) (R04773, EC 6.1.1.10). Catalysed by methionyl-tRNA synthetase: AQPE_2641.
  L-Selenocysteine <=> L-Selenocystathionine. O-Succinyl-L-homoserine + L-Selenocysteine <=> L-Selenocystathionine + Succinate (R04946, EC 2.5.1.48). Catalysed by cystathionine gamma-synthase: AQPE_4334.
  D-Urobilinogen <=> Bilirubin beta-diglucuronide. Bilirubin beta-diglucuronide + 2 H2O + 3 Reduced acceptor <=> D-Urobilinogen + 2 D-Glucuronate + 3 Acceptor (R04979, EC 3.2.1.31). Catalysed by beta-glucuronidase: AQPE_1701.
  GA2 <=> Lactosylceramide. GA2 + H2O <=> Lactosylceramide + N-Acetyl-D-galactosamine (R03492, EC 3.2.1.52). Catalysed by hexosaminidase: AQPE_1482, AQPE_2637.
  Guanosine 3'-phosphate <=> Guanosine. Guanosine 3'-phosphate + H2O <=> Guanosine + Orthophosphate (R02148, EC 3.1.3.6). Catalysed by 5'/3'-nucleotidase: AQPE_4213.
  Chloroacetic acid <=> Glycolate. Chloroacetic acid + H2O <=> Glycolate + Hydrochloric acid (R05287, EC 3.8.1.2). Catalysed by 2-haloacid dehalogenase: AQPE_4929.
  Sorbitol 6-phosphate <=> Sorbose 1-phosphate. Sorbitol 6-phosphate + NADP+ <=> Sorbose 1-phosphate + NADPH + H+ (R03234, EC 1.1.1.-). Catalysed by L-sorbose 1-phosphate reductase: AQPE_3566.
  L-Allothreonine <=> Glycine. L-Allothreonine <=> Glycine + Acetaldehyde (R06171, EC 4.1.2.48). Catalysed by threonine aldolase: AQPE_0952.
  (R)-Lipoate <=> Lipoyl-AMP. ATP + (R)-Lipoate <=> Diphosphate + Lipoyl-AMP (R07770, EC 6.3.1.20). Catalysed by lipoate---protein ligase: AQPE_2338.
  2-Fluorobenzoate <=> 2-Fluorocyclohexadiene-cis,cis-1,2-diol-1-carboxylate. 2-Fluorobenzoate + NADH + H+ + Oxygen <=> 2-Fluorocyclohexadiene-cis,cis-1,2-diol-1-carboxylate + NAD+ (R08100, EC 1.14.12.10). Catalysed by benzoate/toluate 1,2-dioxygenase reductase component: AQPE_1456.
  3-Fluorobenzoate <=> 5-Fluorocyclohexadiene-cis,cis-1,2-diol-1-carboxylate. 3-Fluorobenzoate + NADH + H+ + Oxygen <=> 5-Fluorocyclohexadiene-cis,cis-1,2-diol-1-carboxylate + NAD+ (R08109, EC 1.14.12.10). Catalysed by benzoate/toluate 1,2-dioxygenase reductase component: AQPE_1456.
  4-Fluorobenzoate <=> 4-Fluorocyclohexadiene-cis,cis-1,2-diol-1-carboxylate. 4-Fluorobenzoate + NADH + H+ + Oxygen <=> 4-Fluorocyclohexadiene-cis,cis-1,2-diol-1-carboxylate + NAD+ (R08110, EC 1.14.12.10). Catalysed by benzoate/toluate 1,2-dioxygenase reductase component: AQPE_1456.
  Linamarin <=> Acetone cyanohydrin. Linamarin + H2O <=> Acetone cyanohydrin + beta-D-Glucose (R10040, EC 3.2.1.21). Catalysed by beta-glucosidase: AQPE_0143, AQPE_0295, AQPE_0317, AQPE_1500, AQPE_2623, AQPE_2800, AQPE_2812, AQPE_3722, AQPE_4538, AQPE_4541, AQPE_4542, AQPE_4543, AQPE_4594.
  L-Allothreonine <=> L-2-Amino-3-oxobutanoic acid. L-Allothreonine + NADP+ <=> L-2-Amino-3-oxobutanoic acid + NADPH + H+ (R10851, EC 1.1.1.381). Catalysed by 3-hydroxy acid dehydrogenase / malonic semialdehyde reductase: AQPE_3449.
  (S)-2-Aminobutanoate <=> 2-Oxobutanoate. (S)-2-Aminobutanoate + 2-Oxoglutarate <=> 2-Oxobutanoate + L-Glutamate (R10991, EC 2.6.1.42). Catalysed by branched-chain amino acid aminotransferase: AQPE_2610, AQPE_4548.
  (S)-2-Aminobutanoate <=> gamma-L-Glutamyl-L-2-aminobutyrate. ATP + L-Glutamate + (S)-2-Aminobutanoate <=> ADP + Orthophosphate + gamma-L-Glutamyl-L-2-aminobutyrate (R10993, EC 6.3.2.2). Catalysed by glutamate---cysteine ligase: AQPE_0970.
  (R)-Lipoate <=> Enzyme N6-(lipoyl)lysine. ATP + (R)-Lipoate + [Lipoyl-carrier protein]-L-lysine <=> Protein N6-(lipoyl)lysine + AMP + Diphosphate (R11143, EC 6.3.1.20). Catalysed by lipoate---protein ligase: AQPE_2338.
  H. pylori KDO2-lipid IVA <=> Stearoyl-KDO2-lipid IVA. Octadecanoyl-[acyl-carrier protein] + H. pylori KDO2-lipid IVA <=> Stearoyl-KDO2-lipid IVA + Acyl-carrier protein (R12193, EC 2.3.1.-). Catalysed by Kdo2-lipid IVA lauroyltransferase/acyltransferase: AQPE_4835, AQPE_4836, AQPE_4837.
  (R)-Lipoate <=> Lipoylprotein. ATP + (R)-Lipoate + Glycine cleavage system H <=> Lipoylprotein + AMP + Diphosphate (R12433, EC 6.3.1.20). Catalysed by lipoate---protein ligase: AQPE_2338.
  Dihydrolipoate <=> Dihydrolipoyl-AMP. ATP + Dihydrolipoate <=> Dihydrolipoyl-AMP + Diphosphate (R12434). Catalysed by lipoate---protein ligase: AQPE_2338.
  Daidzin <=> Daidzein. Daidzin + H2O <=> Daidzein + beta-D-Glucose (R13051, EC 3.2.1.21). Catalysed by beta-glucosidase: AQPE_0143, AQPE_0295, AQPE_0317, AQPE_1500, AQPE_2623, AQPE_2800, AQPE_2812, AQPE_3722, AQPE_4538, AQPE_4541, AQPE_4542, AQPE_4543, AQPE_4594.
  Acyl-[acyl-carrier protein] + Malonyl-[acyl-carrier protein] <=> 3-Oxoacyl-[acyl-carrier protein] + CO2 + Acyl-carrier protein (R02768, EC 2.3.1.179). Catalysed by 3-oxoacyl-[acyl-carrier-protein] synthase II: AQPE_1530, AQPE_2395.

Other genes on the map:
  AQPE_0755: cytochrome c oxidase cbb3-type subunit III [K00406]
  AQPE_0754: cytochrome c oxidase cbb3-type subunit IV [K00407]
  AQPE_2232: F-type H+-transporting ATPase subunit a [K02108]
  AQPE_2230: F-type H+-transporting ATPase subunit b [K02109]
  AQPE_2231: F-type H+-transporting ATPase subunit c [K02110]
  AQPE_2228: ATP synthase alpha chain [K02111; EC 7.1.2.2, 7.2.2.1]
  AQPE_2486: ATP synthase beta chain [K02112; EC 7.1.2.2, 7.2.2.1]
  AQPE_2229: F-type H+-transporting ATPase subunit delta [K02113]
  AQPE_2485: F-type H+-transporting ATPase subunit epsilon [K02114]
  AQPE_2227: F-type H+-transporting ATPase subunit gamma [K02115]
  AQPE_0090: cytochrome c oxidase polypeptide I [K02274; EC 7.1.1.9]
  AQPE_4322: cytochrome c oxidase (B(O/a)3-type) chain I [K02274; EC 7.1.1.9]
  AQPE_0087: cytochrome c oxidase polypeptide II [K02275; EC 7.1.1.9]
  AQPE_4323: cytochrome c oxidase (B(O/a)3-type) chain II [K02275; EC 7.1.1.9]
  AQPE_0089: cytochrome c oxidase polypeptide III [K02276; EC 7.1.1.9]
  AQPE_0291: glucosamine-6-phosphate deaminase [K02564; EC 3.5.99.6]
  AQPE_3904: glucosamine-6-phosphate deaminase [K02564; EC 3.5.99.6]
  AQPE_4373: glucosamine-6-phosphate deaminase [K02564; EC 3.5.99.6]
  AQPE_4405: glucosamine-6-phosphate deaminase [K02564; EC 3.5.99.6]
  AQPE_4426: glucosamine-6-phosphate deaminase [K02564; EC 3.5.99.6]
  AQPE_4459: glucosamine-6-phosphate deaminase [K02564; EC 3.5.99.6]
  AQPE_3033: cell division protein FtsI [Peptidoglycan synthetase] [K03587; EC 3.4.16.4]
  AQPE_3397: monofunctional biosynthetic peptidoglycan transglycosylase [K03814; EC 2.4.99.28]
  AQPE_1034: NADH dehydrogenase [K03885; EC 1.6.5.9]
  AQPE_1757: monofunctional biosynthetic peptidoglycan transglycosylase [K05366; EC 2.4.99.28, 3.4.16.4]
  AQPE_5009: multimodular transpeptidase-transglycosylase [K05366; EC 2.4.99.28, 3.4.16.4]
  AQPE_3515: penicillin-binding protein 2 [K05515; EC 3.4.16.4]
  AQPE_1084: D-alanyl-D-alanine carboxypeptidase [K07259; EC 3.4.16.4, 3.4.21.-]
  AQPE_1617: phytoene desaturase, neurosporene or lycopene producing [K10210; EC 1.14.99.44]
  AQPE_0753: cytochrome c oxidase subunit CcoN [K15862; EC 7.1.1.9]
  AQPE_1487: L-fucose mutarotase, type 2 [K29028; EC 5.1.3.29]

Modules complete in this genome:
  Lysine biosynthesis, DAP aminotransferase pathway, aspartate => lysine (M00527)
  Valine/isoleucine biosynthesis, pyruvate => valine / 2-oxobutanoate => isoleucine (M00019)
  Serine biosynthesis, glycerate-3P => serine (M00020)
  Cysteine biosynthesis, serine => cysteine (M00021)
  Tryptophan biosynthesis, chorismate => tryptophan (M00023)
  Tetrahydrofolate biosynthesis, GTP => THF (M00126)
  C10-C20 isoprenoid biosynthesis, bacteria (M00364)
  Histidine biosynthesis, PRPP => histidine (M00026)
  Adenine ribonucleotide biosynthesis, IMP => ADP,ATP (M00049)
  Guanine ribonucleotide biosynthesis, IMP => GDP,GTP (M00050)
  De novo pyrimidine biosynthesis, glutamine (+ PRPP) => UMP (M00051)
  Pyrimidine ribonucleotide biosynthesis, UMP => UDP/UTP,CDP/CTP (M00052)
  Cytochrome c oxidase, cbb3-type (M00156)
  beta-Oxidation, acyl-CoA synthesis (M00086)
  CMP-KDO biosynthesis, ribulose-5P => CMP-KDO (M00063)
  ADP-LDmanHep biosynthesis, sedoheptulose-7P => ADP-LDmanHep (M00064)
  Histidine degradation, histidine => N-formiminoglutamate => glutamate (M00045)
  Citrate cycle, first carbon oxidation, oxaloacetate => 2-oxoglutarate (M00010)
  Citrate cycle, second carbon oxidation, 2-oxoglutarate => oxaloacetate (M00011)
  Glycolysis, core module involving three-carbon compounds (M00002)
  Pentose phosphate pathway (Pentose phosphate cycle) (M00004)
  PRPP biosynthesis, ribose-5P => PRPP (M00005)
  Pentose phosphate pathway, oxidative phase, glucose-6P => ribulose-5P (M00006)
  Glycolysis (Embden-Meyerhof pathway), glucose => pyruvate (M00001)
  NAD biosynthesis, aspartate => quinolinate => NAD (M00115)
  Pantothenate biosynthesis, valine/L-aspartate => pantothenate (M00119)
  Pentose phosphate pathway, non-oxidative phase, fructose-6P => ribose-5P (M00007)
  Citrate cycle (TCA cycle, Krebs cycle) (M00009)
  Proline biosynthesis, glutamate => proline (M00015)
  Methionine biosynthesis, aspartate => homoserine => methionine (M00017)
  Coenzyme A biosynthesis, pantothenate => CoA (M00120)
  Heme biosynthesis, plants and bacteria, glutamate => heme (M00121)
  Cobalamin biosynthesis, cobyrinate a,c-diamide => cobalamin (M00122)
  C5 isoprenoid biosynthesis, non-mevalonate pathway (M00096)
  Lycopene biosynthesis, geranylgeranyl-PP => lycopene (M00097)
  Assimilatory sulfate reduction, sulfate => H2S (M00176)
  Isoleucine biosynthesis, pyruvate => 2-oxobutanoate (M00535)
  Cytochrome c oxidase, prokaryotes (M00155)
  Glycine cleavage system (M00621)
  Galactose degradation, Leloir pathway, galactose => alpha-D-glucose-1P (M00632)
  UDP-Gal biosynthesis, Gal => UDP-Gal (M00554)
  Isoleucine biosynthesis, threonine => 2-oxobutanoate => isoleucine (M00570)
  Galacturonate degradation, bacteria, galacturonate => pyruvate + glyceraldehyde-3P (M00631)
  F-type ATPase, prokaryotes and chloroplasts (M00157)
  Phosphate acetyltransferase-acetate kinase pathway, acetyl-CoA => acetate (M00579)
  Leucine biosynthesis, 2-oxoisovalerate => 2-oxoisocaproate (M00432)
  Fatty acid biosynthesis, elongation (M00083)
  CAM (Crassulacean acid metabolism), dark (M00168)
  Pyruvate oxidation, pyruvate => acetyl-CoA (M00307)
  Phosphatidylethanolamine (PE) biosynthesis, PA => PS => PE (M00093)
  CAM (Crassulacean acid metabolism), light (M00169)
  Arginine biosynthesis, ornithine => arginine (M00844)
  Glycogen degradation, glycogen => glucose-6P (M00855)
  Glycogen biosynthesis, glucose-1P => glycogen/starch (M00854)
  Lipoic acid biosynthesis, plants and bacteria, octanoyl-ACP => dihydrolipoyl-E2/H (M00881)
  Proline degradation, proline => glutamate (M00970)
  Proline metabolism (M00972)
  CMP-KDN biosynthesis, Man-6P => CMP-KDN (M00954)
  UDP-GlcA/GalA biosynthesis, UDP-Glc => UDP-GlcA => UDP-GalA (M00999)
  GDP-Man biosynthesis, Man => GDP-Man (M01015)
  GDP-Man biosynthesis, Fru-6P => GDP-Man (M01000)
